One subsystem of AGORA2 Escherichia coli D9, a genome-scale metabolic model of Escherichia coli D9, version 2.01: 11 reactions and 9 genes.

1. ATP phosphoribosyltransferase, EC 2.4.2.17
   ATP + 5-Phospho-alpha-D-ribose 1-diphosphate -> Diphosphate + 1-(5-Phosphoribosyl)-ATP  (cytosol)
   Genes: SSJG_RS18945

2. phosphoribosyl-ATP pyrophosphatase, EC 3.6.1.31
   H2O + 1-(5-Phosphoribosyl)-ATP -> H+ + Diphosphate + 1-(5-Phosphoribosyl)-AMP  (cytosol)
   Genes: SSJG_RS18980 and SSJG_RS18980

3. phosphoribosyl-AMP cyclohydrolase, EC 3.5.4.19
   H2O + 1-(5-Phosphoribosyl)-AMP -> 1-(5-Phosphoribosyl)-5-[(5-phosphoribosylamino)methylideneamino]imidazole-4-carboxamide  (cytosol)
   Genes: SSJG_RS18980 and SSJG_RS18980

4. 1-(5-phosphoribosyl)-5-[(5-phosphoribosylamino)methylideneamino)imidazole-4-carboxamide isomerase, EC 5.3.1.16
   1-(5-Phosphoribosyl)-5-[(5-phosphoribosylamino)methylideneamino]imidazole-4-carboxamide <-> 5-[(5-phospho-1-deoxyribulos-1-ylamino)methylideneamino]-1-(5-phosphoribosyl)imidazole-4-carboxamide  (cytosol)
   Genes: SSJG_RS18970

5. Imidazole-glycerol-3-phosphate synthase, EC 2.4.2.-
   L-glutamine + 5-[(5-phospho-1-deoxyribulos-1-ylamino)methylideneamino]-1-(5-phosphoribosyl)imidazole-4-carboxamide -> 5-Amino-1-(5-Phospho-D-ribosyl)imidazole-4-carboxamide + D-erythro-1-(Imidazol-4-yl)glycerol 3-phosphate + L-glutamate + H+  (cytosol)
   Genes: SSJG_RS18965 and SSJG_RS18975

6. imidazoleglycerol-phosphate dehydratase, EC 4.2.1.19
   D-erythro-1-(Imidazol-4-yl)glycerol 3-phosphate -> H2O + 3-(Imidazol-4-yl)-2-oxopropyl phosphate  (cytosol)
   Genes: SSJG_RS18960

7. Histidinol-phosphate aminotransferase (EC 2.6.1.9)
   2-Oxoglutarate + L-Histidinol phosphate <-> L-glutamate + 3-(Imidazol-4-yl)-2-oxopropyl phosphate  (cytosol)
   Genes: SSJG_RS18955 and unknown gene

8. histidinol-phosphatase, EC 3.1.3.15
   H2O + L-Histidinol phosphate -> L-Histidinol + phosphate  (cytosol)
   Genes: SSJG_RS18960

9. L-histidinol:NAD+ oxidoreductase
   L-Histidinol + NAD+ <-> H+ + L-Histidinal + NADH  (cytosol)
   Genes: SSJG_RS18950

10. L-histidinal:NAD+ oxidoreductase
   H2O + L-Histidinal + NAD+ -> 2 H+ + L-histidine + NADH  (cytosol)
   Genes: SSJG_RS18950

11. iad[c] amidohydrolase, EC 3.5.1.4
   H2O + Indole-3-acetamide -> indole-3-acetate + Ammonium  (cytosol)
   Genes: SSJG_RS07455

Subsystem: Histidine metabolism